D-Glutamine and D-glutamate metabolism in Peptoniphilus grossensis ph5
Subsystem of 1118057.3 (emmamglass/ProbioticsAndWomensHealth), a genome-scale metabolic model of Peptoniphilus grossensis ph5. It holds 4 reactions and 7 genes.
The model file names no subsystems; reactions are grouped by the subsystem or pathway that their identifiers have in BiGG, VMH, KEGG or MetaCyc, so a group may be only a fragment of its pathway.
The model names genes by KEGG entries, such as tphg:FUT81_05720. These are probably homologs, not this organism's own genes.

- D-Glutamine + H2O → D-Glutamate + NH3 in the cytosol. D-Glutamine amidohydrolase (EC 3.5.1.2, 3.5.1.35, 3.5.1.38), encoded by tphg:FUT81_05720 or phar:NCTC13077_01579 or phar:NCTC13077_01622.
- L-Glutamate ⇌ D-Glutamate in the cytosol. Glutamate Racemase (EC 5.1.1.3), encoded by ccoh:SAMEA4530647_0266 or phar:NCTC13077_01288.
- UDP-N-acetylmuramoyl-L-alanine + ATP + D-Glutamate → UDP-N-acetylmuramoyl-L-alanyl-D-glutamate + ADP + Phosphate + H+ in the cytosol. UDP-N-acetylmuramoyl-L-alanine:D-glutamate ligase(ADP-forming) (EC 6.3.2.9), encoded by phar:NCTC13077_00746.
- UDP-MurNAc + ATP + L-Alanine → ADP + Phosphate + H+ + UDP-N-acetylmuramoyl-L-alanine in the cytosol. UDP-N-acetylmuramate:L-alanine ligase (ADP-forming) (EC 6.3.2.8), encoded by phar:NCTC13077_00691.

Genes: tphg:FUT81_05720, phar:NCTC13077_01579, phar:NCTC13077_01622, ccoh:SAMEA4530647_0266, phar:NCTC13077_01288, phar:NCTC13077_00746, phar:NCTC13077_00691